One subsystem of Pseudomonas_putida_KT2440_SEED_model (Fxe/biomodels), a genome-scale metabolic model of Pseudomonas putida KT2440: 156 reactions and 246 genes.
The model file names no subsystems; reactions are grouped by the subsystem or pathway that their identifiers have in BiGG, VMH, KEGG or MetaCyc, so a group may be only a fragment of its pathway.

- H+ [extracellular_0] + Fumarate [extracellular_0] ⇌ H+ [cytosol_0] + Fumarate [cytosol_0]. Transport of dicarboxylates extracellular (EC 2.A.56.-.-), encoded by PP_1169 or (PP_2056 or NP_744206.2 or NP_744404.1 or NP_743348.1).
- 2 H+ [extracellular_0] + Fumarate [extracellular_0] ⇌ 2 H+ [cytosol_0] + Fumarate [cytosol_0]. Fumarate transport via proton symport (2 H), encoded by PP_1188.
- H+ [extracellular_0] + Nitrite [extracellular_0] ⇌ H+ [cytosol_0] + Nitrite [cytosol_0]. nitrite transport in via proton symport reversible, encoded by PP_3391 or PP_2092.
- 2 H+ [cytosol_0] + Nitrate [cytosol_0] + Menaquinol 8 [cytosol_0] ⇌ H2O [cytosol_0] + 2 H+ [extracellular_0] + Nitrite [cytosol_0] + Menaquinone 8 [cytosol_0]. Nitrate reductase (Menaquinol-8), encoded by (PP_3175 or PP_1705) or PP_1703.
- Urea [extracellular_0] ⇌ Urea [cytosol_0]. Urea transport via facilitate diffusion, encoded by PP_4302.
- 2 H+ [cytosol_0] + H2 [cytosol_0] + Ubiquinone-8 [cytosol_0] → 2 H+ [extracellular_0] + Ubiquinol-8 [cytosol_0]. hydrogenase (ubiquinone-8: 2 protons) (EC 1.18.99.1), encoded by unknown gene and PP_4651 and unknown genes.
- Succinate [extracellular_0] + H+ [extracellular_0] ⇌ Succinate [cytosol_0] + H+ [cytosol_0]. Transport of succinate extracellular (EC 2.A.56.-.-), encoded by PP_1169 or (NP_743348.1 or NP_744404.1 or NP_744206.2 or PP_2056).
- Succinate [extracellular_0] + 2 H+ [extracellular_0] ⇌ Succinate [cytosol_0] + 2 H+ [cytosol_0]. succinate transport via proton symport (2 H), encoded by PP_1188.
- H2O [cytosol_0] + ATP [cytosol_0] + L-methionine R-oxide [extracellular_0] → ADP [cytosol_0] + Phosphate [cytosol_0] + H+ [cytosol_0] + L-methionine R-oxide [cytosol_0]. L-methionine R-oxide transport via ABC system, encoded by (PP_0113 or PP_0219) and (NP_742282.1 or PP_5165 or PP_0221 or PP_0112 or NP_742389.1) and unknown gene.
- H2O [cytosol_0] + ATP [cytosol_0] + Pb [cytosol_0] → ADP [cytosol_0] + Phosphate [cytosol_0] + H+ [cytosol_0] + Pb [extracellular_0]. Lead (Pb+2) ABC transporter, encoded by PP_5139 or PP_0041 or PP_0586.
- Glycine [extracellular_0] + H+ [extracellular_0] ⇌ Glycine [cytosol_0] + H+ [cytosol_0]. glycine transport in/out via proton symport (EC 2.A.3.1.-), encoded by PP_4840.
- H2O [cytosol_0] + ATP [cytosol_0] + L-alanylglycine [extracellular_0] → ADP [cytosol_0] + Phosphate [cytosol_0] + H+ [cytosol_0] + L-alanylglycine [cytosol_0]. oligopeptide transporting ATPase (EC 3.6.3.23, 3.A.1.5.-), encoded by PP_4453 or (PP_0882 or PP_0884 or PP_0885 or PP_5283) or PP_4458.
- H2O [cytosol_0] + ATP [cytosol_0] + ala-L-Thr-L [extracellular_0] → ADP [cytosol_0] + Phosphate [cytosol_0] + H+ [cytosol_0] + ala-L-Thr-L [cytosol_0]. Dipeptide transport via ABC system (ala-thr) (EC 3.A.1.5.-), encoded by PP_4453 or (PP_0882 or PP_0884 or PP_0885 or PP_5283) or PP_4458.
- PPi [cytosol_0] + H+ [cytosol_0] → PPi [extracellular_0] + H+ [extracellular_0]. phosphate ABC transporter permease protein, encoded by NP_746223.1 or PP_4103 or PP_1373.
- H2O [cytosol_0] + ATP [cytosol_0] + ala-L-glu-L [extracellular_0] → ADP [cytosol_0] + Phosphate [cytosol_0] + H+ [cytosol_0] + ala-L-glu-L [cytosol_0]. Dipeptide transport via ABC system (ala-glu) (EC 3.A.1.5.-), encoded by PP_4453 or (PP_0882 or PP_0884 or PP_0885 or PP_5283) or PP_4458.
- Phosphoenolpyruvate [cytosol_0] + Salicin [extracellular_0] ⇌ Pyruvate [cytosol_0] + Salicin-6P [cytosol_0]. salicin transport via PEP:Pyr PTS, encoded by unknown genes and PP_0793 and unknown gene.
- Phosphoenolpyruvate [cytosol_0] + GLUM [extracellular_0] ⇌ Pyruvate [cytosol_0] + D-Glucosamine phosphate [cytosol_0]. D-glucosamine transport via PEP:Pyr PTS, encoded by unknown gene and PP_0793.
- Phosphoenolpyruvate [cytosol_0] + D-Fructose [extracellular_0] ⇌ Pyruvate [cytosol_0] + D-fructose-1-phosphate [cytosol_0]. D-fructose transport via PEP:Pyr PTS, encoded by unknown gene and PP_0793 and PP_0795 and PP_0793 and PP_0795.
- Phosphoenolpyruvate [cytosol_0] + D-Mannitol [extracellular_0] ⇌ Pyruvate [cytosol_0] + D-mannitol-1-phosphate [cytosol_0]. mannitol transport via PEP:Pyr PTS, encoded by unknown genes and PP_0793 and unknown genes.
- Phosphoenolpyruvate [cytosol_0] + Maltose [extracellular_0] ⇌ Pyruvate [cytosol_0] + maltose-6-phosphate [cytosol_0]. maltose transport via PEP:Pyr PTS, encoded by unknown gene and PP_0793 and unknown genes.
- Phosphoenolpyruvate [cytosol_0] + Sucrose [extracellular_0] ⇌ Pyruvate [cytosol_0] + 6-Phosphosucrose [cytosol_0]. sucrose transport via PEP:Pyr PTS, encoded by unknown genes and PP_0793.
- Phosphoenolpyruvate [cytosol_0] + Dulcose [extracellular_0] ⇌ Pyruvate [cytosol_0] + Galactitol 1-phosphate [cytosol_0]. Galactitol transport via PEP:Pyr PTS, encoded by unknown genes and PP_0793 and unknown gene.
- Phosphoenolpyruvate [cytosol_0] + N-Acetyl-D-glucosamine [extracellular_0] ⇌ Pyruvate [cytosol_0] + N-Acetyl-D-glucosamine 6-phosphate [cytosol_0]. N-Acetyl-D-glucosamine transport via PEP:Pyr PTS, encoded by unknown genes and PP_0793.
- Phosphoenolpyruvate [cytosol_0] + Ursin [extracellular_0] ⇌ Pyruvate [cytosol_0] + Arbutin-6P [cytosol_0]. arbutin transport via PEP:Pyr PTS, encoded by unknown genes and PP_0793.
- Phosphoenolpyruvate [cytosol_0] + Sorbitol [extracellular_0] ⇌ Pyruvate [cytosol_0] + Sorbitol 6-phosphate [cytosol_0]. D-sorbitol transport via PEP:Pyr PTS, encoded by PP_0793 and unknown genes.
- Phosphoenolpyruvate [cytosol_0] + D-Mannose [extracellular_0] ⇌ Pyruvate [cytosol_0] + D-mannose-6-phosphate [cytosol_0]. D-mannose transport via PEP:Pyr PTS, encoded by unknown genes and PP_0793 and unknown gene.
- D-Glucose [extracellular_0] + Phosphoenolpyruvate [cytosol_0] ⇌ Pyruvate [cytosol_0] + D-glucose-6-phosphate [cytosol_0]. D glucose transport via PEP Pyr PTS, encoded by unknown genes and PP_0793 and unknown genes.
- Phosphoenolpyruvate [cytosol_0] + TRHL [extracellular_0] ⇌ Pyruvate [cytosol_0] + Trehalose 6-phosphate [cytosol_0]. trehalose transport via PEP:Pyr PTS, encoded by unknown genes and PP_0793.
- H2O [cytosol_0] + ATP [cytosol_0] + Cd2+ [cytosol_0] → ADP [cytosol_0] + Phosphate [cytosol_0] + H+ [cytosol_0] + Cd2+ [extracellular_0]. Cadmium translocating P type ATPase (EC 3.6.3.3, 3.6.3.46, 3.A.3.-.-), encoded by PP_0586 or PP_5139 or PP_0041.
- H+ [extracellular_0] + K+ [extracellular_0] + Cd2+ [cytosol_0] ⇌ H+ [cytosol_0] + K+ [cytosol_0] + Cd2+ [extracellular_0]. cadminum transport out via antiport, encoded by PP_0026.
- H2O [cytosol_0] + ATP [cytosol_0] + Cbl [extracellular_0] → ADP [cytosol_0] + Phosphate [cytosol_0] + H+ [cytosol_0] + Cbl [cytosol_0]. Cob(1)alamin transport via ABC system (EC 3.6.3.33), encoded by unknown genes and PP_0524 and (PP_0525 or PP_3330).
- H2O [cytosol_0] + ATP [cytosol_0] + Glycerol-3-phosphate [extracellular_0] → ADP [cytosol_0] + Phosphate [cytosol_0] + H+ [cytosol_0] + Glycerol-3-phosphate [cytosol_0]. ATP phosphohydrolase glycerol 3 phosphate importing (EC 3.6.3.20, 7.6.2.j), encoded by PP_2261 or PP_2263 or (PP_2264 or PP_2262).
- H+ [extracellular_0] + Glycerol-3-phosphate [extracellular_0] ⇌ H+ [cytosol_0] + Glycerol-3-phosphate [cytosol_0]. glycerol-3-phosphate transport in via proton symport, encoded by PP_2548.
- H2O [cytosol_0] → H2O [extracellular_0]. H2Ot5, encoded by unknown gene.
- L-Glutamate [extracellular_0] + Na+ [extracellular_0] ⇌ L-Glutamate [cytosol_0] + Na+ [cytosol_0]. Na plus glutamate symport, encoded by PP_0996.
- L-Glutamate [extracellular_0] + H+ [extracellular_0] ⇌ L-Glutamate [cytosol_0] + H+ [cytosol_0]. GLUt2, encoded by PP_0137.
- H2O [cytosol_0] + D-Glucose [cytosol_0] + Ubiquinone-8 [extracellular_0] → H+ [cytosol_0] + GLCN [cytosol_0] + Ubiquinol-8 [extracellular_0]. Glucose dehydrogenase (ubiquinone-8 as acceptor), encoded by PP_2198 or PP_1444.
- NADH [cytosol_0] + NADP [cytosol_0] + 2 H+ [extracellular_0] ⇌ NAD [cytosol_0] + NADPH [cytosol_0] + 2 H+ [cytosol_0]. NAD(P) transhydrogenase (EC 1.6.1.1), encoded by (PP_0155 and (PP_5747 or PP_0156)) or PP_2151.
- H2O [cytosol_0] + ATP [cytosol_0] + L-Leucine [extracellular_0] → ADP [cytosol_0] + Phosphate [cytosol_0] + H+ [cytosol_0] + L-Leucine [cytosol_0]. nonpolar amino acid transporting ATPase (EC 3.6.3.22), encoded by (PP_1137 or PP_4863) or PP_4867 or (PP_1139 or PP_2750 or PP_4865) or (PP_2759 or PP_4864 or PP_1138) or (PP_4866 or PP_2749 or PP_1140 or PP_2768) or PP_1141.
- H+ [extracellular_0] + L-Leucine [extracellular_0] ⇌ H+ [cytosol_0] + L-Leucine [cytosol_0]. Branched chain amino acid:H+ symporter (Leucine), encoded by PP_4184.
- H2O [cytosol_0] + ATP [cytosol_0] + Cys-Gly [extracellular_0] → ADP [cytosol_0] + Phosphate [cytosol_0] + H+ [cytosol_0] + Cys-Gly [cytosol_0]. oligopeptide transporting ATPase (EC 3.6.3.23, 3.A.1.5.-), encoded by PP_4453 or (PP_0882 or PP_0884 or PP_0885 or PP_5283) or PP_4458.
- (R)-3-Hydroxybutanoate [extracellular_0] ⇌ (R)-3-Hydroxybutanoate [cytosol_0]. transport of (r)-3-hydroxybutanoate [extraorganism-cytosol](passive), encoded by PP_3074 or NP_745218.1.
- NH3 [extracellular_0] ⇌ NH3 [cytosol_0]. Ammonia transport via diffusion, encoded by NP_744256.1 or PP_5233 or PP_2106.
- L-Arginine [extracellular_0] + Ornithine [cytosol_0] ⇌ L-Arginine [cytosol_0] + Ornithine [extracellular_0]. arginine/ornithine antiporter, encoded by PP_1002 or PP_1003.
- L-Arginine [extracellular_0] + H+ [extracellular_0] ⇌ L-Arginine [cytosol_0] + H+ [cytosol_0]. ARGt2, encoded by PP_3727.
- H2O [cytosol_0] + ATP [cytosol_0] + hexanesulfonate [extracellular_0] → ADP [cytosol_0] + Phosphate [cytosol_0] + H+ [cytosol_0] + hexanesulfonate [cytosol_0]. hexanesulfonate transport via ABC system, encoded by PP_0239 and PP_0240 and (PP_0237 or PP_3528).
- Nicotinamide ribonucleotide [extracellular_0] ⇌ Nicotinamide ribonucleotide [cytosol_0]. NMN permease, encoded by PP_2860.
- H2O [cytosol_0] + ATP [cytosol_0] + Gly-Met [extracellular_0] → ADP [cytosol_0] + Phosphate [cytosol_0] + H+ [cytosol_0] + Gly-Met [cytosol_0]. oligopeptide transporting ATPase (EC 3.6.3.23, 3.A.1.5.-), encoded by PP_4453 or (PP_5283 or PP_0885 or PP_0884 or PP_0882) or PP_4458.
- H2O [cytosol_0] + ATP [cytosol_0] + Phosphate [extracellular_0] ⇌ ADP [cytosol_0] + 2 Phosphate [cytosol_0] + H+ [cytosol_0]. phosphate transporting ATPase (EC 3.6.3.27, 3.A.1.7.-, 7.3.2.1), encoded by (PP_2656 or PP_5329) and (PP_2658 or PP_5327) and (PP_5326 or PP_2659) and (PP_5328 or PP_2657).
- H+ [extracellular_0] + GABA [extracellular_0] ⇌ H+ [cytosol_0] + GABA [cytosol_0]. Proline specific permease, encoded by PP_0284 or PP_4106 or PP_4407 or PP_4756 or PP_2543 or PP_2911.
- H2O [cytosol_0] + ATP [cytosol_0] + L-Methionine [extracellular_0] → ADP [cytosol_0] + Phosphate [cytosol_0] + L-Methionine [cytosol_0] + H+ [cytosol_0]. nonpolar amino acid transporting ATPase (EC 3.6.3.22), encoded by (PP_5165 or NP_742282.1 or NP_742389.1 or PP_0112 or PP_0221) and unknown gene and (PP_0219 or PP_0113).
- 0.5 O2 [cytosol_0] + 2.5 H+ [cytosol_0] + Ubiquinol-8 [cytosol_0] → H2O [cytosol_0] + 2.5 H+ [extracellular_0] + Ubiquinone-8 [cytosol_0]. cytochrome oxidase bo3 (ubiquinol-8: 2.5 protons), encoded by PP_0812 or PP_0814 or PP_0815 or PP_0813 or (PP_4651 and (PP_4650 or PP_3338)) or (unknown gene and PP_4193 and unknown genes and PP_1318 and (PP_1317 or NP_743477.1) and unknown genes.
- H+ [extracellular_0] + Citrate [extracellular_0] ⇌ H+ [cytosol_0] + Citrate [cytosol_0]. Transport of citrate extracellular (EC 2.A.1.6.-), encoded by NP_742317.1.
- H+ [extracellular_0] + Palmitate [extracellular_0] ⇌ H+ [cytosol_0] + Palmitate [cytosol_0]. Hexadecanoate transport via proton symport, encoded by PP_1689.
- H2O [cytosol_0] + ATP [cytosol_0] + L-Histidine [extracellular_0] → ADP [cytosol_0] + Phosphate [cytosol_0] + H+ [cytosol_0] + L-Histidine [cytosol_0]. ATP phosphohydrolase polar amino acid importing (EC 3.6.3.21), encoded by PP_4484.
- H2O [cytosol_0] + ATP [cytosol_0] + ala-L-asp-L [extracellular_0] → ADP [cytosol_0] + Phosphate [cytosol_0] + H+ [cytosol_0] + ala-L-asp-L [cytosol_0]. oligopeptide transporting ATPase (EC 3.6.3.23, 3.A.1.5.-), encoded by PP_4453 or (PP_0884 or PP_0882 or PP_5283 or PP_0885) or PP_4458.
- H+ [extracellular_0] + L-Isoleucine [extracellular_0] ⇌ H+ [cytosol_0] + L-Isoleucine [cytosol_0]. Branched chain amino acid:H+ symporter (Isoleucine), encoded by PP_4184.
- H2O [cytosol_0] + ATP [cytosol_0] + ethanesulfonate [extracellular_0] → ADP [cytosol_0] + Phosphate [cytosol_0] + H+ [cytosol_0] + ethanesulfonate [cytosol_0]. ethanesulfonate transport via ABC system, encoded by PP_0239 and PP_0240 and (PP_3528 or PP_0237).
- H2O [cytosol_0] + ATP [cytosol_0] + Taurine [extracellular_0] → ADP [cytosol_0] + Phosphate [cytosol_0] + H+ [cytosol_0] + Taurine [cytosol_0]. ATP phosphohydrolase taurine importing (EC 3.6.3.36, 3.A.1.17.-), encoded by (PP_0240 and PP_0239 and (PP_3528 or PP_0237)) or (PP_3217 or PP_3229 or PP_3228) or (PP_0232 or PP_0171) or (PP_0233 or PP_0170) or (PP_0172 or PP_0231).
- H2O [cytosol_0] + ATP [cytosol_0] + Gly-Phe [extracellular_0] → ADP [cytosol_0] + Phosphate [cytosol_0] + H+ [cytosol_0] + Gly-Phe [cytosol_0]. Gly-Phe ABC transporters (EC 3.A.1.5.-), encoded by PP_4453 or (PP_0882 or PP_0884 or PP_0885 or PP_5283) or PP_4458.
- H+ [extracellular_0] + D-Serine [extracellular_0] ⇌ H+ [cytosol_0] + D-Serine [cytosol_0]. D serine transport via proton symport (EC 2.A.3.1.-), encoded by PP_4840.
- H2O [cytosol_0] + ATP [cytosol_0] + Spermidine [extracellular_0] → ADP [cytosol_0] + Phosphate [cytosol_0] + H+ [cytosol_0] + Spermidine [cytosol_0]. spermidine transport via ABC system (EC 3.6.3.31), encoded by (PP_0412 or PP_1486) and (PP_1484 or PP_0411) and PP_5178 and (PP_1483 or PP_0413) and (PP_0414 or PP_1482) and PP_5177 and PP_5179.
- L-Serine [extracellular_0] + H+ [extracellular_0] ⇌ L-Serine [cytosol_0] + H+ [cytosol_0]. SERt2 (EC 2.A.42.-.-), encoded by PP_4840 or PP_3589.
- H2O [cytosol_0] + ATP [cytosol_0] + Ferrichrome [extracellular_0] → ADP [cytosol_0] + Phosphate [cytosol_0] + H+ [cytosol_0] + Ferrichrome [cytosol_0]. ferrichrome transport via ABC system, encoded by unknown genes and PP_2591.
- H2O [cytosol_0] + ATP [cytosol_0] + D-Methionine [extracellular_0] → ADP [cytosol_0] + Phosphate [cytosol_0] + H+ [cytosol_0] + D-Methionine [cytosol_0]. D methionine transport via ABC system (EC 7.4.2.j), encoded by (PP_0219 or PP_0113) and (PP_0221 or PP_0112 or NP_742389.1 or PP_5165 or NP_742282.1) and unknown gene.
- L-Aspartate [extracellular_0] + H+ [extracellular_0] ⇌ L-Aspartate [cytosol_0] + H+ [cytosol_0]. Aspartate-H+ symport, encoded by PP_0137.
- L-Aspartate [extracellular_0] + 2 H+ [extracellular_0] ⇌ L-Aspartate [cytosol_0] + 2 H+ [cytosol_0]. Aspartate transport via proton symport (2 H), encoded by PP_1188.
- Formate [cytosol_0] + 3 H+ [cytosol_0] + Ubiquinone-8 [cytosol_0] → CO2 [cytosol_0] + 2 H+ [extracellular_0] + Ubiquinol-8 [cytosol_0]. formate dehydrogenase (quinone-8: 2 protons) (EC 1.2.2.1), encoded by PP_0491 and unknown gene and PP_0490 and unknown gene and PP_0489 and unknown genes.
- H2O [cytosol_0] + ATP [cytosol_0] + Gly-Cys [extracellular_0] → ADP [cytosol_0] + Phosphate [cytosol_0] + H+ [cytosol_0] + Gly-Cys [cytosol_0]. Gly-Cys ABC transporters (EC 3.A.1.5.-), encoded by PP_4453 or (PP_5283 or PP_0885 or PP_0884 or PP_0882) or PP_4458.
- H2O [cytosol_0] + ATP [cytosol_0] + Putrescine [extracellular_0] → ADP [cytosol_0] + Phosphate [cytosol_0] + H+ [cytosol_0] + Putrescine [cytosol_0]. putrescine transport via ABC system (EC 3.6.3.31), encoded by (PP_0412 or PP_1486) and (PP_0411 or PP_1484) and PP_5178 and (PP_0413 or PP_1483) and (PP_0414 or PP_1482) and PP_5177 and PP_5179.
- H+ [extracellular_0] + Glucuronate [extracellular_0] ⇌ H+ [cytosol_0] + Glucuronate [cytosol_0]. D glucuronate transport via proton symport reversible (EC 2.A.1.14.-), encoded by PP_1710.
- H+ [extracellular_0] + XAN [extracellular_0] ⇌ H+ [cytosol_0] + XAN [cytosol_0]. Xanthine ion-coupled transport (EC 2.A.40.-.-), encoded by PP_4290 or NP_746122.1.
- NADH [cytosol_0] + 4.5 H+ [cytosol_0] + Ubiquinone-8 [cytosol_0] ⇌ NAD [cytosol_0] + 3.5 H+ [extracellular_0] + Ubiquinol-8 [cytosol_0]. NADH dehydrogenase (ubiquinone-8 & 3.5 protons) (EC 1.6.5.3), encoded by PP_4119 and PP_4122 and PP_4124 and PP_4123 and PP_4130 and PP_4120 and PP_4121 and PP_4126 and PP_4125 and PP_4128 and PP_4129 and PP_4121 and PP_4127 and PP_4131.
- H2O [cytosol_0] + ATP [cytosol_0] + Gly-Gln [extracellular_0] → ADP [cytosol_0] + Phosphate [cytosol_0] + H+ [cytosol_0] + Gly-Gln [cytosol_0]. oligopeptide transporting ATPase (EC 3.6.3.23, 3.A.1.5.-), encoded by PP_4453 or (PP_5283 or PP_0885 or PP_0884 or PP_0882) or PP_4458.
- H+ [extracellular_0] + Allantoin [extracellular_0] ⇌ H+ [cytosol_0] + Allantoin [cytosol_0]. allantoin transport in via proton symport, encoded by NP_745791.1 or NP_745777.1 or PP_0709.
- H2O [cytosol_0] + ATP [cytosol_0] + Vitamin B12r [extracellular_0] → ADP [cytosol_0] + Phosphate [cytosol_0] + H+ [cytosol_0] + Vitamin B12r [cytosol_0]. ATP phosphohydrolase vitamin B12 importing (EC 3.6.3.33), encoded by unknown genes and PP_0524.
- H+ [extracellular_0] + D-Galacturonate [extracellular_0] ⇌ H+ [cytosol_0] + D-Galacturonate [cytosol_0]. D galacturonate transport via proton symport reversible (EC 2.A.1.14.-), encoded by PP_1710.
- H+ [extracellular_0] + D-Alanine [extracellular_0] ⇌ H+ [cytosol_0] + D-Alanine [cytosol_0]. D alanine transport via proton symport (EC 2.A.3.1.-), encoded by PP_4840 or (unknown gene and PP_4840).
- H+ [extracellular_0] + Cytosine [extracellular_0] ⇌ H+ [cytosol_0] + Cytosine [cytosol_0]. cytosine transport in via proton symport, encoded by (PP_3187 and (PP_3641 or PP_3655)) or (NP_745791.1 or PP_0709 or NP_745777.1).
- H2O [cytosol_0] + ATP [cytosol_0] + L-Aspartate [extracellular_0] → ADP [cytosol_0] + Phosphate [cytosol_0] + L-Aspartate [cytosol_0] + H+ [cytosol_0]. ATP phosphohydrolase polar amino acid importing (EC 3.6.3.21), encoded by PP_1068 and (PP_1299 or PP_1069) and PP_1071 and (PP_1070 or PP_1298).
- H2O [cytosol_0] + ATP [cytosol_0] + K+ [extracellular_0] → ADP [cytosol_0] + Phosphate [cytosol_0] + H+ [cytosol_0] + K+ [cytosol_0]. K plus importing ATPase (EC 3.6.3.10, 3.6.3.12, 7.2.2.d), encoded by PP_4160 or PP_4161 or PP_4159.
- H+ [extracellular_0] + Thiamin [extracellular_0] ⇌ H+ [cytosol_0] + Thiamin [cytosol_0]. Thiamine transporter, encoded by PP_0709 or NP_745777.1 or NP_745791.1.
- H2O [cytosol_0] + ATP [cytosol_0] + Thyminose [extracellular_0] → ADP [cytosol_0] + Phosphate [cytosol_0] + H+ [cytosol_0] + Thyminose [cytosol_0]. monosaccharide transporting ATPase (EC 3.6.3.17), encoded by PP_2455 and PP_2456 and PP_2459 and PP_2454.
- H+ [extracellular_0] + Acetoacetate [extracellular_0] ⇌ H+ [cytosol_0] + Acetoacetate [cytosol_0]. acetoacetate transport via proton symport, encoded by PP_3124.
- H+ [extracellular_0] + Butyrate [extracellular_0] ⇌ H+ [cytosol_0] + Butyrate [cytosol_0]. Butyrate transport via proton symport reversible, encoded by PP_3124.
- H+ [extracellular_0] + L-Lactate [extracellular_0] ⇌ H+ [cytosol_0] + L-Lactate [cytosol_0]. L-lactate reversible transport via proton symport, encoded by PP_4735 or NP_746843.1.
- Arsenate [cytosol_0] → Arsenate [extracellular_0]. Arsenate transporter, encoded by PP_1929 or PP_2717.
- H2O [cytosol_0] + ATP [cytosol_0] + L-Glutamate [extracellular_0] → ADP [cytosol_0] + Phosphate [cytosol_0] + L-Glutamate [cytosol_0] + H+ [cytosol_0]. ATP phosphohydrolase polar amino acid importing (EC 3.6.3.21), encoded by (PP_1298 or PP_1070) and PP_1071 and (PP_1299 or PP_1069) and PP_1068.
- H2O [cytosol_0] + ATP [cytosol_0] + Isethionate [extracellular_0] → ADP [cytosol_0] + Phosphate [cytosol_0] + H+ [cytosol_0] + Isethionate [cytosol_0]. Isethionate transport via ABC system, encoded by (PP_3528 or PP_0237) and PP_0239 and PP_0240.
- H2O [cytosol_0] + ATP [cytosol_0] + butanesulfonate [extracellular_0] → ADP [cytosol_0] + Phosphate [cytosol_0] + H+ [cytosol_0] + butanesulfonate [cytosol_0]. butanesulfonate transport via ABC system, encoded by PP_0239 and PP_0240 and (PP_0237 or PP_3528).
- H2O [cytosol_0] + ATP [cytosol_0] + BET [extracellular_0] → ADP [cytosol_0] + Phosphate [cytosol_0] + H+ [cytosol_0] + BET [cytosol_0]. Glycine betaine transport via ABC system (EC 3.A.1.12.-), encoded by (PP_2774 or PP_0868) or (PP_0076 or PP_2775 or PP_0296).
- Phosphate [cytosol_0] + H+ [cytosol_0] → Phosphate [extracellular_0] + H+ [extracellular_0]. Inorganic phosphate transporter (EC 2.A.20.-.-), encoded by NP_746223.1 or PP_4103 or PP_1373.
- H+ [extracellular_0] + D-Mucic acid [extracellular_0] ⇌ H+ [cytosol_0] + D-Mucic acid [cytosol_0]. D galactarte transport via proton symport reversible (EC 2.A.3.1.-), encoded by PP_2837 or PP_3600.
- L-Tryptophan [extracellular_0] + H+ [extracellular_0] ⇌ L-Tryptophan [cytosol_0] + H+ [cytosol_0]. L-tryptophan transport in via proton symport (EC 2.A.3.1.-), encoded by PP_0927 or PP_4495.
- 2 H+ [extracellular_0] + L-Malate [extracellular_0] ⇌ 2 H+ [cytosol_0] + L-Malate [cytosol_0]. Malate transport via proton symport (2 H), encoded by PP_1188.
- H+ [extracellular_0] + L-Malate [extracellular_0] ⇌ H+ [cytosol_0] + L-Malate [cytosol_0]. Maltose permease MAL31 (EC 2.A.56.-.-), encoded by PP_2056 or NP_744206.2 or NP_744404.1 or NP_743348.1.
- H2O [cytosol_0] + ATP [cytosol_0] + Gly-Tyr [extracellular_0] → ADP [cytosol_0] + Phosphate [cytosol_0] + H+ [cytosol_0] + Gly-Tyr [cytosol_0]. Gly-Try ABC transporters (EC 3.A.1.5.-), encoded by PP_4453 or (PP_0885 or PP_5283 or PP_0882 or PP_0884) or PP_4458.
- H2O [cytosol_0] + ATP [cytosol_0] + Sulfate [extracellular_0] → ADP [cytosol_0] + Phosphate [cytosol_0] + Sulfate [cytosol_0] + H+ [cytosol_0]. sulfate transporting ATPase (EC 3.6.3.25), encoded by PP_5171 and PP_5169 and PP_5168 and PP_5170.
- Sulfate [extracellular_0] + H+ [extracellular_0] ⇌ Sulfate [cytosol_0] + H+ [cytosol_0]. sulfate transport in via proton symport (EC 2.A.53.-.-), encoded by PP_0075 or PP_1407 or PP_4112.
- H2O [cytosol_0] + ATP [cytosol_0] + fe3 [extracellular_0] → ADP [cytosol_0] + Phosphate [cytosol_0] + H+ [cytosol_0] + fe3 [cytosol_0]. ATP phosphohydrolase ferric ion transporting (EC 3.6.3.30, 7.2.2.e), encoded by unknown gene.
- H+ [cytosol_0] + Na+ [extracellular_0] ⇌ H+ [extracellular_0] + Na+ [cytosol_0]. Proton sodium antiport, encoded by (PP_1467 or PP_5066 or PP_5355) or (PP_1132 or PP_3958) or PP_1587 or (unknown gene and PP_1587).
- H+ [extracellular_0] + Myristic acid [extracellular_0] ⇌ H+ [cytosol_0] + Myristic acid [cytosol_0]. Tetradecanoate transport via proton symport, encoded by PP_1689.
- H+ [extracellular_0] + D-Glucarate [extracellular_0] ⇌ H+ [cytosol_0] + D-Glucarate [cytosol_0]. D glucarate transport via proton symport reversible (EC 2.A.3.1.-), encoded by PP_2837 or PP_3600.
- Co2+ [cytosol_0] ⇌ Co2+ [extracellular_0]. cobalt transport in/out via permease (no H+), encoded by PP_1843 or PP_2085 or PP_2955.
- H2O [cytosol_0] + ATP [cytosol_0] + L-Methionine S-oxide [extracellular_0] → ADP [cytosol_0] + Phosphate [cytosol_0] + H+ [cytosol_0] + L-Methionine S-oxide [cytosol_0]. L-methionine S-oxide transport via ABC system, encoded by (PP_0113 or PP_0219) and (PP_5165 or NP_742282.1 or PP_0112 or NP_742389.1 or PP_0221) and unknown gene.
- 2-Oxoglutarate [extracellular_0] + H+ [extracellular_0] ⇌ 2-Oxoglutarate [cytosol_0] + H+ [cytosol_0]. Transport of a ketoglutarate extracellular (EC 2.A.1.6.-), encoded by NP_743537.1 or PP_1400 or NP_743559.1.
- H2O [cytosol_0] + ATP [cytosol_0] + Hg2+ [cytosol_0] → ADP [cytosol_0] + Phosphate [cytosol_0] + H+ [cytosol_0] + Hg2+ [extracellular_0]. Mercury (Hg+2) ABC transporter, encoded by PP_5139 or PP_0041 or PP_0586.
- H2O [cytosol_0] + ATP [cytosol_0] + Ala-Leu [extracellular_0] → ADP [cytosol_0] + Phosphate [cytosol_0] + H+ [cytosol_0] + Ala-Leu [cytosol_0]. oligopeptide transporting ATPase (EC 3.6.3.23, 3.A.1.5.-), encoded by PP_4453 or (PP_0882 or PP_0884 or PP_0885 or PP_5283) or PP_4458.
- H2O [cytosol_0] + ATP [cytosol_0] + Nitrate [extracellular_0] → ADP [cytosol_0] + Phosphate [cytosol_0] + H+ [cytosol_0] + Nitrate [cytosol_0]. nitrate transporting ATPase (EC 3.6.3.26, 7.3.2.e), encoded by PP_3217 or PP_3228 or PP_3229.
- 2 H+ [cytosol_0] + Nitrate [cytosol_0] + Ubiquinol-8 [cytosol_0] → H2O [cytosol_0] + 2 H+ [extracellular_0] + Nitrite [cytosol_0] + Ubiquinone-8 [cytosol_0]. Nitrate reductase (Ubiquinol-8) (EC 1.7.99.4), encoded by PP_1703.
- H+ [extracellular_0] + Nitrate [extracellular_0] ⇌ H+ [cytosol_0] + Nitrate [cytosol_0]. nitrate transport in via proton symport, encoded by PP_2092 or PP_3391.
- H+ [extracellular_0] + Aminoethanol [extracellular_0] ⇌ H+ [cytosol_0] + Aminoethanol [cytosol_0]. ethanolamine transport in/out via proton symport (EC 2.A.3.5.-), encoded by PP_0544.
- H2O [cytosol_0] + ATP [cytosol_0] + L-Cysteate [extracellular_0] → ADP [cytosol_0] + Phosphate [cytosol_0] + H+ [cytosol_0] + L-Cysteate [cytosol_0]. cysteate transport via ABC system, encoded by PP_0239 and PP_0240 and (PP_3528 or PP_0237).
- H2O [cytosol_0] + ATP [cytosol_0] + gly-asp-L [extracellular_0] → ADP [cytosol_0] + Phosphate [cytosol_0] + H+ [cytosol_0] + gly-asp-L [cytosol_0]. oligopeptide transporting ATPase (EC 3.6.3.23), encoded by PP_4453 or (PP_0885 or PP_5283 or PP_0882 or PP_0884) or PP_4458.
- Phosphate [extracellular_0] + 3 Na+ [extracellular_0] ⇌ Phosphate [cytosol_0] + 3 Na+ [cytosol_0]. phosphate transport inout via three Na plus symporter (EC 2.A.58.-.-), encoded by PP_0145.
- H2O [cytosol_0] + ATP [cytosol_0] + L-Arginine [extracellular_0] → ADP [cytosol_0] + Phosphate [cytosol_0] + L-Arginine [cytosol_0] + H+ [cytosol_0]. ATP phosphohydrolase polar amino acid importing (EC 3.6.3.21, 3.A.1.3.-), encoded by PP_0281.
- H2O [cytosol_0] + ATP [cytosol_0] + MOPS [extracellular_0] → ADP [cytosol_0] + Phosphate [cytosol_0] + H+ [cytosol_0] + MOPS [cytosol_0]. MOPS transport via ABC system, encoded by PP_0239 and PP_0240 and (PP_0237 or PP_3528).
- 0.5 O2 [cytosol_0] + 2 H+ [cytosol_0] + Menaquinol 8 [cytosol_0] → H2O [cytosol_0] + 2 H+ [extracellular_0] + Menaquinone 8 [cytosol_0]. cytochrome oxidase bd (menaquinol-8: 2 protons), encoded by PP_1318 or PP_0812 or PP_4651 or (NP_743477.1 or PP_1317) or PP_0814 or (PP_4650 or PP_3338) or PP_4193 or PP_0815 or PP_0813.
- H+ [extracellular_0] + HYXN [extracellular_0] ⇌ H+ [cytosol_0] + HYXN [cytosol_0]. Hypoxanthine ion-coupled transport, encoded by PP_4284 or PP_4653.
- H2O [cytosol_0] + ATP [cytosol_0] + Sulfoacetate [extracellular_0] → ADP [cytosol_0] + Phosphate [cytosol_0] + H+ [cytosol_0] + Sulfoacetate [cytosol_0]. sulfoacetate transport via ABC system, encoded by PP_0240 and PP_0239 and (PP_3528 or PP_0237).
- H2O [cytosol_0] + ATP [cytosol_0] + gly-pro-L [extracellular_0] → ADP [cytosol_0] + Phosphate [cytosol_0] + H+ [cytosol_0] + gly-pro-L [cytosol_0]. Dipeptide transport via ABC system (gly-pro-L) (EC 3.A.1.5.-), encoded by PP_4453 or (PP_0884 or PP_0882 or PP_5283 or PP_0885) or PP_4458.
- 0.5 O2 [cytosol_0] + 6 H+ [cytosol_0] + 2 Cytochrome c2+ [cytosol_0] ⇌ H2O [cytosol_0] + 4 H+ [extracellular_0] + 2 Cytochrome c3+ [cytosol_0]. cytochrome-c oxidase (H+/e- = 2) (EC 1.9.3.1), encoded by unknown gene and PP_0106 and PP_0104 and PP_0103.
- H2O [cytosol_0] + ATP [cytosol_0] + H2S2O3 [extracellular_0] → ADP [cytosol_0] + Phosphate [cytosol_0] + H+ [cytosol_0] + H2S2O3 [cytosol_0]. thiosulfate transport via ABC system (EC 3.6.3.25, 7.3.2.d), encoded by PP_5171 or PP_5168.
- H2O [cytosol_0] + ATP [cytosol_0] + Gly-Leu [extracellular_0] → ADP [cytosol_0] + Phosphate [cytosol_0] + H+ [cytosol_0] + Gly-Leu [cytosol_0]. Gly-Leu ABC transporters (EC 3.A.1.5.-), encoded by PP_4453 or (PP_0885 or PP_5283 or PP_0882 or PP_0884) or PP_4458.
- H+ [extracellular_0] + L-Tyrosine [extracellular_0] ⇌ H+ [cytosol_0] + L-Tyrosine [cytosol_0]. TYRt6 (EC 2.A.3.1.-), encoded by PP_4495 or PP_0927.
- H2O [cytosol_0] + ATP [cytosol_0] + L-Isoleucine [extracellular_0] → ADP [cytosol_0] + Phosphate [cytosol_0] + H+ [cytosol_0] + L-Isoleucine [cytosol_0]. nonpolar amino acid transporting ATPase (EC 3.6.3.22), encoded by (PP_1137 or PP_4863) or PP_4867 or (PP_1139 or PP_2750 or PP_4865) or (PP_2759 or PP_4864 or PP_1138) or (PP_4866 or PP_1140 or PP_2749 or PP_2768).
- H+ [extracellular_0] + K+ [cytosol_0] ⇌ H+ [cytosol_0] + K+ [extracellular_0]. potassium transport out via proton antiport (EC 2.A.37.-.-), encoded by (PP_4507 or PP_3953) or PP_0065.
- O2 [extracellular_0] ⇌ O2 [cytosol_0]. O2 transport via diffusion, encoded by unknown gene.
- H2O [cytosol_0] + ATP [cytosol_0] + Vitamin B12 [extracellular_0] → ADP [cytosol_0] + Phosphate [cytosol_0] + H+ [cytosol_0] + Vitamin B12 [cytosol_0]. Vitamin ABC transport, encoded by PP_0524 and unknown genes.
- H+ [extracellular_0] + Choline [extracellular_0] ⇌ H+ [cytosol_0] + Choline [cytosol_0]. choline transport via proton symport, encoded by PP_2692 or PP_5061 or PP_0229 or PP_5374 or PP_3957 or PP_3628.
- H2O [cytosol_0] + ATP [cytosol_0] + gly-glu-L [extracellular_0] → ADP [cytosol_0] + Phosphate [cytosol_0] + H+ [cytosol_0] + gly-glu-L [cytosol_0]. Dipeptide transport via ABC system (gly-glu), encoded by PP_4453 or (PP_0885 or PP_5283 or PP_0882 or PP_0884) or PP_4458.
- H+ [extracellular_0] + L-Valine [extracellular_0] ⇌ H+ [cytosol_0] + L-Valine [cytosol_0]. L-valine transport in via proton symport, encoded by PP_4184.
- H2O [cytosol_0] + ATP [cytosol_0] + methanesulfonate [extracellular_0] → ADP [cytosol_0] + Phosphate [cytosol_0] + H+ [cytosol_0] + methanesulfonate [cytosol_0]. methanesulfonate transport via ABC system, encoded by PP_0240 and PP_0239 and (PP_3528 or PP_0237).
- H2O [cytosol_0] + ATP [cytosol_0] + Ala-Gln [extracellular_0] → ADP [cytosol_0] + Phosphate [cytosol_0] + H+ [cytosol_0] + Ala-Gln [cytosol_0]. oligopeptide transporting ATPase (EC 3.6.3.23, 3.A.1.5.-), encoded by PP_4453 or (PP_5283 or PP_0885 or PP_0884 or PP_0882) or PP_4458.
- H+ [extracellular_0] + Uracil [extracellular_0] ⇌ H+ [cytosol_0] + Uracil [cytosol_0]. Uracil permease (EC 2.A.40.-.-), encoded by (NP_745791.1 or PP_0709 or NP_745777.1) or (PP_0745 or NP_742906.1).
- H2O [cytosol_0] + ATP [cytosol_0] + met-L-ala-L [extracellular_0] → ADP [cytosol_0] + Phosphate [cytosol_0] + H+ [cytosol_0] + met-L-ala-L [cytosol_0]. Dipeptide transport via ABC system (met-ala) (EC 3.A.1.5.-), encoded by PP_4453 or (PP_0885 or PP_5283 or PP_0882 or PP_0884) or PP_4458.
- H2O [cytosol_0] + ATP [cytosol_0] + L-Valine [extracellular_0] → ADP [cytosol_0] + Phosphate [cytosol_0] + H+ [cytosol_0] + L-Valine [cytosol_0]. nonpolar amino acid transporting ATPase (EC 3.6.3.22), encoded by (PP_1137 or PP_4863) or PP_4867 or (PP_4865 or PP_2750 or PP_1139) or (PP_4864 or PP_1138 or PP_2759) or (PP_2768 or PP_1140 or PP_2749 or PP_4866).
- H2O [cytosol_0] + ATP [cytosol_0] + gly-asn-L [extracellular_0] → ADP [cytosol_0] + Phosphate [cytosol_0] + H+ [cytosol_0] + gly-asn-L [cytosol_0]. Dipeptide transport via ABC system (gly-asn) (EC 3.A.1.5.-), encoded by PP_4453 or (PP_0884 or PP_0882 or PP_5283 or PP_0885) or PP_4458.
- H+ [extracellular_0] + ocdca [extracellular_0] ⇌ H+ [cytosol_0] + ocdca [cytosol_0]. Octadecanoate transport via proton symport, encoded by PP_1689.
- K+ [extracellular_0] ⇌ K+ [cytosol_0]. Potassium uptake (EC 1.A.1.-.-), encoded by PP_1728 or PP_5067 or PP_0707 or PP_3360.
- H2O [cytosol_0] + ATP [cytosol_0] + Ala-His [extracellular_0] → ADP [cytosol_0] + Phosphate [cytosol_0] + H+ [cytosol_0] + Ala-His [cytosol_0]. oligopeptide transporting ATPase (EC 3.6.3.23, 3.A.1.5.-), encoded by PP_4453 or (PP_0885 or PP_5283 or PP_0882 or PP_0884) or PP_4458.
- L-Phenylalanine [extracellular_0] + H+ [extracellular_0] ⇌ L-Phenylalanine [cytosol_0] + H+ [cytosol_0]. PHEt6 (EC 2.A.3.1.-), encoded by (PP_4495 or PP_0927) and unknown gene.
- L-Lysine [cytosol_0] + H+ [extracellular_0] ⇌ L-Lysine [extracellular_0] + H+ [cytosol_0]. L lysine transport out via proton antiport reversible, encoded by PP_2388 or PP_3021 or PP_3625 or PP_3653 or PP_0916 or PP_3025 or PP_3438 or PP_1248 or PP_2171 or PP_3405 or PP_3652 or PP_3565 or PP_2429.
- CO2 [extracellular_0] ⇌ CO2 [cytosol_0]. CO2 transporter via diffusion, encoded by unknown gene.
- L-Proline [extracellular_0] + Na+ [extracellular_0] ⇌ L-Proline [cytosol_0] + Na+ [cytosol_0]. Na plus Proline L symporter, encoded by PP_4946.
- L-Proline [cytosol_0] ⇌ L-Proline [extracellular_0]. EX_pro_L_e, encoded by PP_3666 or PP_2914 or PP_5330 or PP_4433.
- H2O [cytosol_0] + ATP [cytosol_0] + L-Proline [extracellular_0] → ADP [cytosol_0] + Phosphate [cytosol_0] + H+ [cytosol_0] + L-Proline [cytosol_0]. nonpolar amino acid transporting ATPase (EC 3.6.3.22), encoded by (PP_0868 or PP_2774) or (PP_0076 or PP_2775 or PP_0296).
- H+ [extracellular_0] + L-Proline [extracellular_0] ⇌ H+ [cytosol_0] + L-Proline [cytosol_0]. L-proline transport in via proton symport, encoded by PP_5330 or PP_4433 or PP_2914 or PP_3666.
- H2O [cytosol_0] + ATP [cytosol_0] + Cu2+ [extracellular_0] → ADP [cytosol_0] + Phosphate [cytosol_0] + Cu2+ [cytosol_0] + H+ [cytosol_0]. Copper transport via ABC system, encoded by PP_0586 or PP_4261 or PP_5139 or PP_0041.
- H2O [cytosol_0] + ATP [cytosol_0] + Cu2+ [cytosol_0] → ADP [cytosol_0] + Phosphate [cytosol_0] + Cu2+ [extracellular_0] + H+ [cytosol_0]. Copper transporting ATPase (EC 3.6.3.-, 3.6.3.4, 3.A.3.-.-), encoded by PP_0041 or PP_5139 or PP_4261 or PP_0586.
- H2O [cytosol_0] + ATP [cytosol_0] + Zn2+ [extracellular_0] → ADP [cytosol_0] + Phosphate [cytosol_0] + Zn2+ [cytosol_0] + H+ [cytosol_0]. zinc transport via ABC system (EC 3.A.1.15.-, 7.2.2.s), encoded by PP_0117 and PP_0118 and PP_0120.
- Zn2+ [cytosol_0] + H+ [extracellular_0] + K+ [extracellular_0] ⇌ Zn2+ [extracellular_0] + H+ [cytosol_0] + K+ [cytosol_0]. ZN2t4, encoded by PP_0026.
- H2O [cytosol_0] + ATP [cytosol_0] + Mg [extracellular_0] → ADP [cytosol_0] + Phosphate [cytosol_0] + H+ [cytosol_0] + Mg [cytosol_0]. Mg2 plus importing ATPase (EC 3.6.3.2, 7.2.2.m), encoded by unknown gene.
- Mg [cytosol_0] ⇌ Mg [extracellular_0]. magnesium transport in/out via permease (no H+) (EC 1.A.35.-.-), encoded by NP_746582.1 or (PP_1843 or PP_2085 or PP_2955).
- H2O [cytosol_0] + ATP [cytosol_0] + D-Ribose [extracellular_0] → ADP [cytosol_0] + Phosphate [cytosol_0] + H+ [cytosol_0] + D-Ribose [cytosol_0]. monosaccharide transporting ATPase (EC 3.6.3.17), encoded by PP_2455 and PP_2456 and PP_2459 and PP_2454.
- H2O [cytosol_0] + ATP [cytosol_0] + D-Ribose [cytosol_0] → ADP [cytosol_0] + Phosphate [cytosol_0] + H+ [cytosol_0] + D-Ribose [extracellular_0]. D-ribose transport out via ABC system (EC 3.A.1.2.-), encoded by PP_2454 and PP_2456 and PP_2459 and PP_2455.

Subsystem: Transport